Glutathione metabolism in Segniliparus rotundus DSM 44985
Subsystem of KBase model GCF_000092825.1, a genome-scale metabolic model of Segniliparus rotundus DSM 44985. It holds 3 reactions and 7 genes.
The model file names no subsystems; reactions are grouped by the subsystem or pathway that their identifiers have in BiGG, VMH, KEGG or MetaCyc, so a group may be only a fragment of its pathway.

reaction | equation | compartment | EC | gene rule | PMID
rxn00205_c0: Glutathione:hydrogen-peroxide oxidoreductase | H2O2 + 2 GSH → 2 H2O + Oxidized glutathione | cytosol | 1.11.1.9 | SROT_RS00995 | -
rxn00350_c0: glutathione gamma-glutamylaminopeptidase | H2O + GSH ⇌ L-Glutamate + Cys-Gly | cytosol | 2.3.2.2, 3.4.19.13 | SROT_RS03065 | -
rxn00650_c0: L-cysteinylglycine dipeptidase | H2O + Cys-Gly ⇌ Glycine + L-Cysteine | cytosol | 3.4.11.1, 3.4.11.2, 3.4.11.23 | (SROT_RS14480 and SROT_RS11425) or SROT_RS10480 or SROT_RS11610 or SROT_RS09510 | -